Cardiolipin Biosynthesis CL(a-13:0/14:0/18:0/21:0) (SMP0230608)

Organism: Homo sapiens
Category: Metabolite Pathway / Metabolic

Summary:
Cardiolipin (CL) is an important component of the inner mitochondrial membrane where it constitutes about 20% of the total lipid composition. It is essential for the optimal function of numerous enzymes that are involved in mitochondrial energy metabolism (Wikipedia). Cardiolipin biosynthesis occurs mainly in the mitochondria, but there also exists an alternative synthesis route for CDP-diacylglycerol that takes place in the endoplasmic reticulum. This second route may supplement this pathway. All membrane-localized enzymes are coloured dark green in the image. First, dihydroxyacetone phosphate (or glycerone phosphate) from glycolysis is used by the cytosolic enzyme glycerol-3-phosphate dehydrogenase [NAD(+)] to synthesize sn-glycerol 3-phosphate. Second, the mitochondrial outer membrane enzyme glycerol-3-phosphate acyltransferase esterifies an acyl-group to the sn-1 position of sn-glycerol 3-phosphate to form 1-acyl-sn-glycerol 3-phosphate (lysophosphatidic acid or LPA). Third, the enzyme 1-acyl-sn-glycerol-3-phosphate acyltransferase converts LPA into phosphatidic acid (PA or 1,2-diacyl-sn-glycerol 3-phosphate) by esterifying an acyl-group to the sn-2 position of the glycerol backbone. PA is then transferred to the inner mitochondrial membrane to continue cardiolipin synthesis. Fourth, magnesium-dependent phosphatidate cytidylyltransferase catalyzes the conversion of PA into CDP-diacylglycerol. Fifth, CDP-diacylglycerol--glycerol-3-phosphate 3-phosphatidyltransferase synthesizes phosphatidylglycerophosphate (PGP). Sixth, phosphatidylglycerophosphatase and protein-tyrosine phosphatase dephosphorylates PGP to form phosphatidylglycerol (PG). Last, cardiolipin synthase catalyzes the synthesis of cardiolipin by transferring a phosphatidyl group from a second CDP-diacylglycerol to PG. It requires a divalent metal cation cofactor.

Reactions among these elements:
1. Dihydroxyacetone phosphate + NADH => Glycerol 3-phosphate + NAD; enzyme: Glycerol-3-phosphate dehydrogenase [NAD(+)], cytoplasmic (GPD1)
2. Anteisotridecanoyl-CoA + Glycerol 3-phosphate => Coenzyme A + LysoPA(a-13:0/0:0); enzyme: Glycerol-3-phosphate acyltransferase (GPAM)

Proteins:
Glycerol-3-phosphate dehydrogenase [NAD(+)], cytoplasmic (GPD1, P21695); 1-Acyl-sn-glycerol-3-phosphate acyltransferase epsilon (AGPAT5, Q9NUQ2); Phosphatidate cytidylyltransferase 2 (CDS2, O95674); CDP-diacylglycerol--glycerol-3-phosphate 3-phosphatidyltransferase, mitochondrial (PGS1, Q32NB8); Phosphatidylglycerophosphatase and protein-tyrosine phosphatase 1 (PTPMT1, Q8WUK0); Cardiolipin synthase (CRLS1, Q9UJA2); Glycerol-3-phosphate acyltransferase

Genes in the diagram:
GPAM

Metabolites:
Anteisotridecanoyl-CoA; Coenzyme A; Cytidine monophosphate; Cytidine triphosphate; Dihydroxyacetone phosphate; Glycerol 3-phosphate; Hydrogen Ion; LysoPA(a-13:0/0:0); NAD; NADH; PG(16:0/16:0); Phosphate; Pyrophosphate; Tetradecanoyl-CoA ; Water

References:
PMID 16678169, PMID 21173190, PMID 22409430, PMID 16460752, PMID 24549054, PMID 7772607, PMID 14702039, PMID 17974005